EMBL GEMs Agrobacterium fabrum str C58: Tyrosine metabolism
Organism: Agrobacterium fabrum str C58
3 reactions and 3 genes.
The model file names no subsystems; reactions are grouped by the subsystem or pathway that their identifiers have in BiGG, VMH, KEGG or MetaCyc, so a group may be only a fragment of its pathway.

- 5-Carboxymethyl-2-hydroxymuconate => 5-Carboxy-2-oxohept-3-enedioate in the cytosol. 5 carboxymethyl 2 hydroxymuconate delta isomerase (EC 5.3.3.10), no gene assigned.
- 2-Hydroxyhepta-2-4-dienedioate <=> 2-Oxohept-3-ene-1,7-dioate in the cytosol. 2-hydroxyhepta-2,4-diene-1,7-dioate isomerase, encoded by NP_353054.1 or NP_356067.1 or NP_357434.1.
- H2O + 2-Oxohept-3-ene-1,7-dioate => 2,4-Dihydroxyhept-2-enedioate in the cytosol. 2-oxo-hept-3-ene-1,7-dioate hydratase (EC 4.2.1.-), no gene assigned.